AGORA2 Salmonella enterica subsp enterica serovar Agona str 36 H 00: Folate metabolism
Organism: Salmonella enterica subsp enterica serovar Agona str 36 H 00
28 reactions and 29 genes.

reaction | equation | compartment | EC | gene rule | PMID
4-amino-4-deoxychorismate synthase | chorismate + L-glutamine → 4-amino-4-deoxychorismate + L-glutamate | cytosol | 2.6.1.85 | 1265617.3.2613_22.peg or 1265617.3.3497_21.peg | -
4-aminobenzoate synthase | 4-amino-4-deoxychorismate → 4-Aminobenzoate + proton + Pyruvate | cytosol | 4.1.3.38 | 1265617.3.3406.peg | -
dihydropteroate synthase | 2-Amino-4-hydroxy-6-hydroxymethyl-7,8-dihydropteridine + 4-Aminobenzoate → Dihydropteroate + Water | cytosol | 2.5.1.15 | (WP_000764711.1 or SA36_RS15500) or WP_000445179.1 | -
dihydrofolate synthase | ATP + Dihydropteroate + L-glutamate → ADP + 7,8-Dihydrofolate + proton + hydrogenphosphate | cytosol | 6.3.2.12 | 1265617.3.137_11_19.peg | -
dihydrofolate reductase | 7,8-Dihydrofolate + Nicotinamide adenine dinucleotide phosphate ⇌ Folate + Nicotinamide adenine dinucleotide phosphate - reduced | cytosol | 1.5.1.3 | WP_000624379.1 or SA36_RS11925 | -
Dihydrofolate Reductase | 7,8-Dihydrofolate + proton + Nicotinamide adenine dinucleotide phosphate - reduced ⇌ Nicotinamide adenine dinucleotide phosphate + 5,6,7,8-Tetrahydrofolate | cytosol | 1.5.1.3 | 1265617.3.1106_12.peg | -
5-Formyltetrahydrofolate:L-glutamate N-formiminotransferase | 5-formyltetrahydrofolate(2-) + L-glutamate ⇌ proton + N-Formyl-L-glutamate + 5,6,7,8-Tetrahydrofolate | cytosol | - | WP_001285165.1 or SA36_RS28260 | -
TetrahydrofolateL-glutamate gamma-ligase (ADP-forming) | ATP + L-glutamate + 5,6,7,8-Tetrahydrofolate → ADP + proton + hydrogenphosphate + Tetrahydrofolyl-[Glu](2) | cytosol | 6.3.2.17 | 1265617.3.137_11_19.peg | -
Glutamate formiminotransferase (EC 2.1.2.5) @ Glutamate formyltransferase | 5-Formiminotetrahydrofolate + L-glutamate ⇌ N-Formimidoyl-L-glutamate + proton + 5,6,7,8-Tetrahydrofolate | cytosol | 2.1.2.5 | WP_001285165.1 or SA36_RS28260 | -
Glycine Cleavage System | Glycine + Nicotinamide adenine dinucleotide + 5,6,7,8-Tetrahydrofolate → Carbon dioxide + 5,10-Methylenetetrahydrofolate + Nicotinamide adenine dinucleotide - reduced + Ammonium | cytosol | 2.1.2.10 | WP_000972961.1 or (SA36_RS20530 or WP_001028589.1) | -
methylenetetrahydrofolate reductase NADPH2 | 5-Methyltetrahydrofolate + Nicotinamide adenine dinucleotide phosphate ⇌ 2 proton + 5,10-Methylenetetrahydrofolate + Nicotinamide adenine dinucleotide phosphate - reduced | cytosol | 1.5.1.20 | SA36_RS25205 or WP_000007508.1 | -
Methylenetetrahydrofolate Dehydrogenase (NADP) | 5,10-Methylenetetrahydrofolate + Nicotinamide adenine dinucleotide phosphate ⇌ 5,10-Methenyltetrahydrofolate + Nicotinamide adenine dinucleotide phosphate - reduced | cytosol | 1.5.1.5 | SA36_RS10735 and SA36_RS10735 | -
aminomethyltransferase | 5-formyltetrahydrofolate(2-) + proton ⇌ Water + 5,10-Methenyltetrahydrofolate | cytosol | - | SA36_RS20530 or WP_001028589.1 | -
Methenyltetrahydrofolate Cyclohydrolase | Water + 5,10-Methenyltetrahydrofolate ⇌ 10-Formyltetrahydrofolate + proton | cytosol | 3.5.4.9 | SA36_RS10735 and SA36_RS10735 | -
Folylpolyglutamate Synthetase (10Fthf) | 10-Formyltetrahydrofolate + ATP + 4 L-glutamate → 10-formyltetrahydrofolate-[Glu](5) + ADP + 3 Water + proton + hydrogenphosphate | cytosol | 6.3.2.17 | SA36_RS07590 and SA36_RS07590 | -
formyltetrahydrofolate deformylase | 10-Formyltetrahydrofolate + Water → Formate + proton + 5,6,7,8-Tetrahydrofolate | cytosol | 3.5.1.10 | WP_001191152.1 or SA36_RS18435 | -
rxn03005 | N2-Formyl-N1-(5-phospho-D-ribosyl)glycinamide + 2 proton + 5,6,7,8-Tetrahydrofolate ⇌ N1-(5-Phospho-D-ribosyl)glycinamide + Water + 5,10-Methenyltetrahydrofolate | cytosol | - | WP_001028589.1 or SA36_RS20530 | -
dihydropteroate synthase | 2-Amino-4-hydroxy-6-hydroxymethyl-7,8-dihydropteridine diphosphate + 4-Aminobenzoate → Dihydropteroate + Diphosphate | cytosol | 2.5.1.15 | 1265617.3.1897.peg | -
Meso-diaminopimelate D-dehydrogenase | meso-2,6-Diaminoheptanedioate + Water + Nicotinamide adenine dinucleotide phosphate ⇌ proton + L-2-Amino-6-oxopimelate + Nicotinamide adenine dinucleotide phosphate - reduced + Ammonium | cytosol | 1.4.1.16 | 1265617.3.504.peg | -
Dihydroneopterin triphosphate pyrophosphatase | 7,8-dihydroneopterin 3-triphosphate(4-) + Water → Dihydroneopterin monophosphate + proton + Diphosphate | cytosol | 3.6.1.- | - | -
Dihydroneopterin monophosphate dephosphorylase | Dihydroneopterin monophosphate + Water → Dihydroneopterin + hydrogenphosphate | cytosol | 3.6.1.- | - | -
dihydroneopterin aldolase | Dihydroneopterin → 2-Amino-4-hydroxy-6-hydroxymethyl-7,8-dihydropteridine + glycolaldehyde | cytosol | 4.1.2.25 | 1265617.3.1983_7.peg | -
2-amino-4-hydroxy-6-hydroxymethyldihydropteridine diphosphokinase | 2-Amino-4-hydroxy-6-hydroxymethyl-7,8-dihydropteridine + ATP → 2-Amino-4-hydroxy-6-hydroxymethyl-7,8-dihydropteridine diphosphate + AMP + proton | cytosol | 2.7.6.3 | 1265617.3.4336.peg | -
5-Formethyltetrahydrofolate Cyclo-Ligase | 5-formyltetrahydrofolate(2-) + ATP → ADP + 5,10-Methenyltetrahydrofolate + hydrogenphosphate | cytosol | 6.3.3.2 | (SA36_RS09470 or WP_006493293.1) or WP_001263741.1 | -
GTP 7, 8-8, 9-Dihydrolase | GTP + Water → Formamidopyrimidine nucleoside triphosphate | cytosol | 3.5.4.16 | SA36_RS23750 | -
Formamidopyrimidine Nucleoside Triphosphate 7, 8-8, 9-Dihydrolase | Formamidopyrimidine nucleoside triphosphate + Water → 2,5-Diaminopyrimidine nucleoside triphosphate + Formate + proton | cytosol | 3.5.4.16 | SA36_RS23750 | -
GTP 7, 8-8, 9-Dihydrolase | 2,5-Diaminopyrimidine nucleoside triphosphate → 2,5-Diamino-6-(5-triphosphoryl-3,4-trihydroxy-2-oxopentyl)- amino-4-oxopyrimidine | cytosol | 3.5.4.16 | SA36_RS23750 | -
2-Amino-4-Hydroxy-6- (Erythro-1, 2, 3-Trihydroxypropyl) Dihydropteridine Triphosphate 7, 8-8, 9-Dihydrolase | 7,8-dihydroneopterin 3-triphosphate(4-) + Water → 2,5-Diamino-6-(5-triphosphoryl-3,4-trihydroxy-2-oxopentyl)- amino-4-oxopyrimidine | cytosol | 3.5.4.16 | SA36_RS23750 | -